AAA044D11 (joshamilton/Hamilton_acI_2017): Arginine and proline metabolism
Organism: an organism or community that the file does not name
9 reactions and 9 genes.
The model file names no subsystems; reactions are grouped by the subsystem or pathway that their identifiers have in BiGG, VMH, KEGG or MetaCyc, so a group may be only a fragment of its pathway.

1. L-Proline:NAD+ 5-oxidoreductase (rxn00929_c), EC 1.5.1.2
   L-Proline ⇌ 1-Pyrroline-5-carboxylate  (cytosol)
   Genes: AAA044D11_CDS_1326

2. L-Proline:NADP+ 5-oxidoreductase (rxn00931_c), EC 1.5.1.2
   L-Proline ⇌ 1-Pyrroline-5-carboxylate  (cytosol)
   Genes: AAA044D11_CDS_1326

3. N2-Acetyl-L-ornithine:2-oxoglutarate aminotransferase (rxn01637_c), EC 2.6.1.11
   N-Acetylornithine ⇌ 2-Acetamido-5-oxopentanoate  (cytosol)
   Genes: AAA044D11_CDS_2260

4. ATP:L-glutamate 5-phosphotransferase (rxn00179_c), EC 2.7.2.11
   L-Glutamate ⇌ L-Glutamyl 5-phosphate  (cytosol)
   Genes: AAA044D11_CDS_1570

5. 4-Aminobutyraldehyde:NAD+ oxidoreductase (rxn01459_c), EC 1.2.1.3
   4-Aminobutanal → GABA  (cytosol)
   Genes: AAA044D11_CDS_1192 or AAA044D11_CDS_1191 or AAA044D11_CDS_1671

6. 4-aminobutanal:NAD+ 1-oxidoreductase (rxn01851_c), EC 1.2.1.-, 1.2.1.19, 1.2.1.3
   4-Aminobutanal → GABA  (cytosol)
   Genes: AAA044D11_CDS_1192 or AAA044D11_CDS_1191 or AAA044D11_CDS_1671

7. Carbamoyl-phosphate:L-ornithine carbamoyltransferase (rxn01019_c), EC 2.1.3.3
   Ornithine + Carbamoylphosphate → Citrulline  (cytosol)
   Genes: AAA044D11_CDS_2201

8. ATP:N-acetyl-L-glutamate 5-phosphotransferase (rxn01917_c), EC 2.7.2.8
   N-Acetyl-L-glutamate ⇌ n-acetylglutamyl-phosphate  (cytosol)
   Genes: AAA044D11_CDS_2259

9. N-Acetyl-L-glutamate-5-semialdehyde:NADP+ 5-oxidoreductase (rxn02465_c), EC 1.2.1.38
   n-acetylglutamyl-phosphate → 2-Acetamido-5-oxopentanoate  (cytosol)
   Genes: AAA044D11_CDS_2258